ADP-L-glycero-beta-D-manno-heptose biosynthesis in an organism or community that the file does not name
Subsystem of output (mishakula-group/BioEMMA_article), a genome-scale metabolic model of an organism or community that the file does not name. It holds 5 reactions and 5 genes.

1. D-glycero-beta-D-manno-heptose-7-phosphate aldose-ketose-isomerase, EC 5.3.1.28
   Sedoheptulose7-phosphate <-> D-Glycero-D-manno-heptose7-phosphate  (cytosol)
   Genes: GJPNBCKF_01956 or GJPNBCKF_03743

2. ATP:D-glycero-beta-D-manno-heptose 7-phosphate 1-phosphotransferase, EC 2.7.1.167
   ATP + D-Glycero-D-manno-heptose7-phosphate -> H+ + ADP + D-Glycero-D-manno-heptose1-7-bisphosphate  (cytosol)
   Genes: GJPNBCKF_01864

3. D-glycero-beta-D-manno-heptose 1,7-bisphosphate 7-phosphohydrolase, EC 3.1.3.82
   H2O + D-Glycero-D-manno-heptose1-7-bisphosphate -> Phosphate + D-Glycero-D-manno-heptose1-phosphate  (cytosol)
   Genes: GJPNBCKF_01696

4. ATP:D-glycero-beta-D-manno-heptose 1-phosphate adenylyltransferase, EC 2.7.7.70
   ATP + D-Glycero-D-manno-heptose1-phosphate <-> PPi + ADP-D-glycero-D-manno-heptose  (cytosol)
   Genes: GJPNBCKF_01864

5. ADP-D-glycero-D-manno-heptose 6-epimerase, EC 5.1.3.20
   ADP-D-glycero-D-manno-heptose <-> ADP-L-glycero-D-manno-heptose  (cytosol)
   Genes: GJPNBCKF_02162

Genes: GJPNBCKF_02162, GJPNBCKF_01864, GJPNBCKF_01956, GJPNBCKF_03743, GJPNBCKF_01696